AGORA2 Staphylococcus aureus subsp aureus WW2703 97: Biotin metabolism
Organism: Staphylococcus aureus subsp aureus WW2703 97
4 reactions and 5 genes.

reaction | equation | compartment | EC | gene rule | PMID
8-amino-7-oxononanoate synthase | L-alanine + proton + Pimeloyl-CoA <-> 8-Amino-7-oxononanoate + Carbon dioxide + Coenzyme A | cytosol | 2.3.1.47 | - | -
adenosylmethionine-8-amino-7-oxononanoate transaminase | 8-Amino-7-oxononanoate + S-Adenosyl-L-methionine <-> S-Adenosyl-4-methylthio-2-oxobutanoate + 7,8-Diaminononanoate | cytosol | 2.6.1.62 | 585161.3.2300.peg | -
biotin-carboxyl-carrier-protein:carbon-dioxide ligase (ADP-forming) | Holocarboxylase (biotin covalent bound to Lys residue of apoC) + ATP + Bicarbonate -> ADP + Carboxybiotin-carboxyl-carrier protein + proton + hydrogenphosphate | cytosol | - | SAYG_RS12860 and unknown gene and SAYG_RS13205 and SAYG_RS13200 | -
Biotin synthase | S-Adenosyl-L-methionine + Dethiobiotin + Sulfur -> Biotin + 5-Deoxyadenosine + proton + L-methionine | cytosol | 2.8.1.6 | 585161.3.2299.peg | -

Genes: 585161.3.2300.peg, SAYG_RS12860, SAYG_RS13205, SAYG_RS13200, 585161.3.2299.peg